One subsystem of Unconfirmed_Organism:___SEED_model (rprops/Ramlibacter--CW), a genome-scale metabolic model of an organism or community that the file does not name: 8 reactions and 8 genes.
The model file names no subsystems; reactions are grouped by the subsystem or pathway that their identifiers have in BiGG, VMH, KEGG or MetaCyc, so a group may be only a fragment of its pathway.

1. (S)-malate:NAD+ oxidoreductase, EC 1.1.1.299, 1.1.1.37
   NAD + L-Malate <-> NADH + Oxaloacetate + H+  (cytosol_0)
   Genes: Ga0182881_10576 or Ga0182881_10576

2. acetyl CoA oxaloacetate C acetyltransferase thioester hydrolysing, EC 2.3.3.1, 2.3.3.16, 2.3.3.3
   H2O + Acetyl-CoA + Oxaloacetate -> CoA + H+ + Citrate  (cytosol_0)
   Genes: Ga0182881_108914 or Ga0182881_10767

3. citrate hydro lyase cis aconitate forming, EC 4.2.1.3, 4.2.1.4
   Citrate <-> H2O + cis-Aconitate  (cytosol_0)
   Genes: unknown gene and Ga0182881_106618

4. isocitrate hydro lyase cis aconitate forming, EC 4.2.1.3
   Isocitrate <-> H2O + cis-Aconitate  (cytosol_0)
   Genes: Ga0182881_106618 and unknown gene

5. Succinate:CoA ligase (ADP-forming), EC 6.2.1.5
   ATP + CoA + Succinate <-> ADP + Phosphate + Succinyl-CoA  (cytosol_0)
   Genes: Ga0182881_106810 and Ga0182881_112810

6. S malate hydro lyase fumarate forming, EC 4.2.1.2
   L-Malate <-> H2O + Fumarate  (cytosol_0)
   Genes: Ga0182881_111314

7. Isocitrate:NADP+ oxidoreductase (decarboxylating), EC 1.1.1.42
   NADP + Isocitrate <-> NADPH + H+ + Oxalosuccinate  (cytosol_0)
   Genes: Ga0182881_100826

8. oxalosuccinate carboxy lyase 2 oxoglutarate forming, EC 1.1.1.42, 4.1.1.-
   H+ + Oxalosuccinate -> CO2 + 2-Oxoglutarate  (cytosol_0)
   Genes: Ga0182881_100826

Genes: Ga0182881_100826, Ga0182881_10576, Ga0182881_106810, Ga0182881_112810, Ga0182881_111314, Ga0182881_106618, Ga0182881_108914, Ga0182881_10767

Subsystem: Citrate cycle (TCA cycle)